Pathway: Metabolic pathways - Stenotrophomonas maltophilia K279a (part 3 of 7)
KEGG pathway sml01100
Organism: Stenotrophomonas maltophilia K279a (Prokaryotes > Bacteria > other Gammaproteobacteria > Stenotrophomonas)
Derived from the reference map by orthology, which does not show that the pathway is active here.

## Tryptophan biosynthesis, chorismate => tryptophan (module M00023, complete in this genome)
5. Indoleglycerol phosphate <=> L-Tryptophan. L-Serine + Indoleglycerol phosphate <=> L-Tryptophan + D-Glyceraldehyde 3-phosphate + H2O (R02722, EC 4.2.1.20). Catalysed by tryptophan synthase alpha chain: trpA (Smlt3417); tryptophan synthase beta chain: trpB (Smlt3419).

## Glyoxylate cycle (module M00012, complete in this genome)
1. Acetyl-CoA + Oxaloacetate <=> Citrate. Reaction R00351 (gltA, prpC), as in step 1 of module M00009.
2. Citrate <=> cis-Aconitate. Reaction R01325 (acn, acnB), as in step 2 of module M00009.
3. cis-Aconitate <=> Isocitrate. Reaction R01900 (acn, acnB), as in step 2 of module M00009.
4. Isocitrate <=> Glyoxylate. Isocitrate <=> Succinate + Glyoxylate (R00479, EC 4.1.3.1). Catalysed by isocitrate/methylisocitrate lyase: aceA.
5. Acetyl-CoA + Glyoxylate <=> (S)-Malate. (S)-Malate + CoA <=> Acetyl-CoA + H2O + Glyoxylate (R00472, EC 2.3.3.9). Catalysed by malate synthase: mls (Smlt0231).
6. (S)-Malate <=> Oxaloacetate. Reaction R00342 (mdh), as in step 10 of module M00009.

## Threonine biosynthesis, aspartate => homoserine => threonine (module M00018, complete in this genome)
1. L-Aspartate <=> 4-Phospho-L-aspartate. Reaction R00480 (thrA, Smlt1168), as in step 1 of module M00016.
2. 4-Phospho-L-aspartate <=> L-Aspartate 4-semialdehyde. Reaction R02291 (asd), as in step 2 of module M00016.
3. L-Aspartate 4-semialdehyde <=> L-Homoserine. L-Homoserine + NAD+ <=> L-Aspartate 4-semialdehyde + NADH + H+ (R01773, EC 1.1.1.3). Catalysed by homoserine dehydrogenase: thrA (Smlt3633); bifunctional aspartokinase / homoserine dehydrogenase 1: thrA. Alternatively: L-Homoserine + NADP+ <=> L-Aspartate 4-semialdehyde + NADPH + H+ (R01775, EC 1.1.1.3). Catalysed by homoserine dehydrogenase: thrA; bifunctional aspartokinase / homoserine dehydrogenase 1: thrA.
4. L-Homoserine <=> O-Phospho-L-homoserine. ATP + L-Homoserine <=> ADP + O-Phospho-L-homoserine (R01771, EC 2.7.1.39). Catalysed by homoserine kinase: thrB (Smlt2157).
5. O-Phospho-L-homoserine <=> L-Threonine. O-Phospho-L-homoserine + H2O <=> L-Threonine + Orthophosphate (R01466, EC 4.2.3.1). Catalysed by threonine synthase: thrC (Smlt2158).

## Pyrimidine deoxyribonucleotide biosynthesis, UDP => dTTP (module M00938, complete in this genome)
1. UDP <=> dUDP. Reaction R02018 (RRM1, nrdE, Smlt0248, nrdF), as in step 7 of module M00053.
2. dUDP <=> dUTP. Reaction R02331 (ndk), as in step 8 of module M00053.
3. dUTP <=> dUMP. dUTP + H2O <=> dUMP + Diphosphate (R02100, EC 3.6.1.23). Catalysed by dUTP diphosphatase: dut (Smlt0402).
4. dUMP <=> dTMP. dUMP + 5,10-Methylenetetrahydrofolate <=> Dihydrofolate + dTMP (R02101, EC 2.1.1.45). Catalysed by thymidylate synthase: thyA (Smlt0813).
5. dTMP <=> dTDP. ATP + dTMP <=> ADP + dTDP (R02094, EC 2.7.4.9). Catalysed by dTMP kinase: Smlt1035.
6. dTDP <=> dTTP. ATP + dTDP <=> ADP + dTTP (R02093, EC 2.7.4.6). Catalysed by nucleoside-diphosphate kinase: ndk.

## Adenine ribonucleotide degradation, AMP => Urate (module M00958, complete in this genome)
1. AMP <=> IMP. Reaction R00181. No gene is listed for this step.
2. IMP <=> Inosine. IMP + H2O <=> Inosine + Orthophosphate (R01126, EC 3.1.3.5). Catalysed by 5'-nucleotidase: Smlt3165; 5'/3'-nucleotidase: surE (Smlt1721).
3. From the substrate of step 1: AMP <=> Adenosine. AMP + H2O <=> Adenosine + Orthophosphate (R00183, EC 3.1.3.5). Catalysed by 5'-nucleotidase: Smlt3165; 5'/3'-nucleotidase: surE.
4. Adenosine <=> Inosine. Adenosine + H2O <=> Inosine + Ammonia (R01560, EC 3.5.4.4). Catalysed by purine-nucleoside/S-methyl-5'-thioadenosine phosphorylase / adenosine deaminase: Smlt3746.
5. Inosine <=> Hypoxanthine. Inosine + Orthophosphate <=> Hypoxanthine + alpha-D-Ribose 1-phosphate (R01863, EC 2.4.2.1). Catalysed by purine-nucleoside/S-methyl-5'-thioadenosine phosphorylase / adenosine deaminase: Smlt3746.
6. Hypoxanthine <=> Xanthine. Hypoxanthine + NAD+ + H2O <=> Xanthine + NADH + H+ (R01768, EC 1.17.1.4). Catalysed by xanthine dehydrogenase YagR molybdenum-binding subunit: yagR (Smlt2503); xanthine dehydrogenase YagS FAD-binding subunit: yagS (Smlt2504); xanthine dehydrogenase YagT iron-sulfur-binding subunit: yagT (Smlt2505).
7. Xanthine <=> Urate. Xanthine + NAD+ + H2O <=> Urate + NADH + H+ (R02103, EC 1.17.1.4). Catalysed by xanthine dehydrogenase YagR molybdenum-binding subunit: yagR; xanthine dehydrogenase YagS FAD-binding subunit: yagS; xanthine dehydrogenase YagT iron-sulfur-binding subunit: yagT.

## Guanine ribonucleotide biosynthesis, IMP => GDP,GTP (module M00050, complete in this genome)
1. IMP <=> Xanthosine 5'-phosphate. IMP + NAD+ + H2O <=> Xanthosine 5'-phosphate + NADH + H+ (R01130, EC 1.1.1.205). Catalysed by IMP dehydrogenase: guaB (Smlt2071).
2. Xanthosine 5'-phosphate <=> GMP. ATP + Xanthosine 5'-phosphate + Ammonia <=> AMP + Diphosphate + GMP (R01230, EC 6.3.5.2). Catalysed by GMP synthase (glutamine-hydrolysing): guaA (Smlt2072), Smlt2932, Smlt4637. Alternatively: ATP + Xanthosine 5'-phosphate + L-Glutamine + H2O <=> AMP + Diphosphate + GMP + L-Glutamate (R01231, EC 6.3.5.2). Catalysed by GMP synthase (glutamine-hydrolysing): guaA, Smlt2932, Smlt4637.
3. GMP <=> GDP. ATP + GMP <=> ADP + GDP (R00332, EC 2.7.4.8). Catalysed by guanylate kinase: gmk (Smlt3842).
4. GDP <=> GTP. ATP + GDP <=> ADP + GTP (R00330, EC 2.7.4.6). Catalysed by nucleoside-diphosphate kinase: ndk.

## Pyrimidine ribonucleotide biosynthesis, UMP => UDP/UTP,CDP/CTP (module M00052, complete in this genome)
1. UMP <=> UDP. ATP + UMP <=> ADP + UDP (R00158, EC 2.7.4.22). Catalysed by uridylate kinase: pyrH (Smlt1504).
2. UDP <=> UTP. ATP + UDP <=> ADP + UTP (R00156, EC 2.7.4.6). Catalysed by nucleoside-diphosphate kinase: ndk.
3. UTP <=> CTP. ATP + UTP + Ammonia <=> ADP + Orthophosphate + CTP (R00571, EC 6.3.4.2). Catalysed by CTP synthase: pyrG (Smlt1711). Alternatively: ATP + UTP + L-Glutamine + H2O <=> ADP + Orthophosphate + CTP + L-Glutamate (R00573, EC 6.3.4.2). Catalysed by CTP synthase: pyrG.
4. CTP <=> CDP. ATP + CDP <=> ADP + CTP (R00570, EC 2.7.4.6). Catalysed by nucleoside-diphosphate kinase: ndk.

## Tyrosine degradation, tyrosine => homogentisate (module M00044, complete in this genome)
1. L-Tyrosine <=> 3-(4-Hydroxyphenyl)pyruvate. L-Tyrosine + 2-Oxoglutarate <=> 3-(4-Hydroxyphenyl)pyruvate + L-Glutamate (R00734, EC 2.6.1.57, 2.6.1.9). Catalysed by histidinol-phosphate aminotransferase: hisC, Smlt3143; aromatic-amino-acid transaminase: aspC.
2. 3-(4-Hydroxyphenyl)pyruvate <=> Homogentisate. 3-(4-Hydroxyphenyl)pyruvate + Oxygen <=> Homogentisate + CO2 (R02521, EC 1.13.11.27). Catalysed by 4-hydroxyphenylpyruvate dioxygenase: Smlt4330.
3. Homogentisate <=> 4-Maleylacetoacetate. Homogentisate + Oxygen <=> 4-Maleylacetoacetate (R02519, EC 1.13.11.5). Catalysed by homogentisate 1,2-dioxygenase: hmgA (Smlt4329).
4. 4-Maleylacetoacetate <=> 4-Fumarylacetoacetate (R03181, EC 5.2.1.2). Catalysed by maleylacetoacetate isomerase: Smlt0609.
5. 4-Fumarylacetoacetate <=> Acetoacetate + Fumarate. Acetoacetate + Fumarate <=> 4-Fumarylacetoacetate + H2O (R01364, EC 3.7.1.2). Catalysed by fumarylacetoacetate (FAA) hydrolase: Smlt0608.

## Histidine degradation, histidine => N-formiminoglutamate => glutamate (module M00045, complete in this genome)
1. L-Histidine <=> Urocanate. L-Histidine <=> Urocanate + Ammonia (R01168, EC 4.3.1.3). Catalysed by histidine ammonia-lyase: hutH1 (Smlt3108), Smlt4565.
2. Urocanate <=> 4-Imidazolone-5-propanoate. 4-Imidazolone-5-propanoate <=> Urocanate + H2O (R02914, EC 4.2.1.49). Catalysed by urocanate hydratase: Smlt3110.
3. 4-Imidazolone-5-propanoate <=> N-Formimino-L-glutamate. 4-Imidazolone-5-propanoate + H2O <=> N-Formimino-L-glutamate (R02288, EC 3.5.2.7). Catalysed by imidazolonepropionase: hutI (Smlt3107).
4. N-Formimino-L-glutamate <=> N-Formyl-L-glutamate. N-Formimino-L-glutamate + H2O <=> N-Formyl-L-glutamate + Ammonia (R02286, EC 3.5.3.13). Catalysed by formimidoylglutamate deiminase: Smlt3106.
5. N-Formyl-L-glutamate <=> L-Glutamate. N-Formyl-L-glutamate + H2O <=> Formate + L-Glutamate (R00525, EC 3.5.1.68). Catalysed by N-formylglutamate deformylase: Smlt3109.

## Pantothenate biosynthesis, valine/L-aspartate => pantothenate (module M00119, complete in this genome)
1. L-Valine <=> 3-Methyl-2-oxobutanoic acid. Reaction R01214 (ilvE), as in step 5 of module M00019.
2. 3-Methyl-2-oxobutanoic acid <=> 2-Dehydropantoate. 5,10-Methylenetetrahydrofolate + 3-Methyl-2-oxobutanoic acid + H2O <=> Tetrahydrofolate + 2-Dehydropantoate (R01226, EC 2.1.2.11). Catalysed by 3-methyl-2-oxobutanoate hydroxymethyltransferase: panB (Smlt1779).
3. 2-Dehydropantoate <=> (R)-Pantoate. (R)-Pantoate + NADP+ <=> 2-Dehydropantoate + NADPH + H+ (R02472, EC 1.1.1.169). Catalysed by 2-dehydropantoate 2-reductase: Smlt4521.
4. New starting compound: L-Aspartate <=> beta-Alanine. L-Aspartate <=> beta-Alanine + CO2 (R00489, EC 4.1.1.11). Catalysed by aspartate 1-decarboxylase: panD (Smlt1782).
5. (R)-Pantoate + beta-Alanine <=> Pantothenate. ATP + (R)-Pantoate + beta-Alanine <=> AMP + Diphosphate + Pantothenate (R02473, EC 6.3.2.1). Catalysed by pantoate--beta-alanine ligase: panC (Smlt1780).

## Coenzyme A biosynthesis, pantothenate => CoA (module M00120, complete in this genome)
1. Pantothenate <=> D-4'-Phosphopantothenate. ATP + Pantothenate <=> ADP + D-4'-Phosphopantothenate (R03018, EC 2.7.1.33). Catalysed by type III pantothenate kinase: Smlt0283.
2. D-4'-Phosphopantothenate <=> (R)-4'-Phosphopantothenoyl-L-cysteine. CTP + D-4'-Phosphopantothenate + L-Cysteine <=> CMP + Diphosphate + (R)-4'-Phosphopantothenoyl-L-cysteine (R04231, EC 6.3.2.5). Catalysed by phosphopantothenoylcysteine decarboxylase / phosphopantothenate---cysteine ligase: dfp (Smlt0401).
3. (R)-4'-Phosphopantothenoyl-L-cysteine <=> Pantetheine 4'-phosphate. (R)-4'-Phosphopantothenoyl-L-cysteine <=> Pantetheine 4'-phosphate + CO2 (R03269, EC 4.1.1.36). Catalysed by phosphopantothenoylcysteine decarboxylase / phosphopantothenate---cysteine ligase: dfp.
4. Pantetheine 4'-phosphate <=> Dephospho-CoA. ATP + Pantetheine 4'-phosphate <=> Diphosphate + Dephospho-CoA (R03035, EC 2.7.7.3). Catalysed by pantetheine-phosphate adenylyltransferase: coaD (Smlt1811).
5. Dephospho-CoA <=> CoA. ATP + Dephospho-CoA <=> ADP + CoA (R00130, EC 2.7.1.24). Catalysed by dephospho-CoA kinase: coaE (Smlt3761).

## Biotin biosynthesis, pimeloyl-ACP/CoA => biotin (module M00123, complete in this genome)
1. Pimeloyl-[acyl-carrier protein] <=> 8-Amino-7-oxononanoate. Pimeloyl-[acyl-carrier protein] + L-Alanine <=> 8-Amino-7-oxononanoate + Acyl-carrier protein + CO2 (R10124, EC 2.3.1.47). Catalysed by 8-amino-7-oxononanoate synthase: bioF (Smlt4460).
2. New starting compound: Pimeloyl-CoA <=> 8-Amino-7-oxononanoate. Pimeloyl-CoA + L-Alanine <=> 8-Amino-7-oxononanoate + CoA + CO2 (R03210, EC 2.3.1.47). Catalysed by 8-amino-7-oxononanoate synthase: bioF.
3. 8-Amino-7-oxononanoate <=> 7,8-Diaminononanoate. S-Adenosyl-L-methionine + 8-Amino-7-oxononanoate <=> S-Adenosyl-4-methylthio-2-oxobutanoate + 7,8-Diaminononanoate (R03231, EC 2.6.1.62). Catalysed by adenosylmethionine---8-amino-7-oxononanoate aminotransferase: bioA (Smlt3666).
4. 7,8-Diaminononanoate <=> Dethiobiotin. ATP + 7,8-Diaminononanoate + CO2 <=> ADP + Orthophosphate + Dethiobiotin (R03182, EC 6.3.3.3). Catalysed by dethiobiotin synthetase: bioD (Smlt0589).
5. Dethiobiotin <=> Biotin. Dethiobiotin + Sulfur donor + 2 S-Adenosyl-L-methionine + 2 e- + 2 H+ <=> Biotin + 2 L-Methionine + 2 5'-Deoxyadenosine (R01078, EC 2.8.1.6). Catalysed by biotin synthase: bioB (Smlt4459).

## Adenine ribonucleotide biosynthesis, IMP => ADP,ATP (module M00049, complete in this genome)
1. IMP <=> N6-(1,2-Dicarboxyethyl)-AMP. GTP + IMP + L-Aspartate <=> GDP + Orthophosphate + N6-(1,2-Dicarboxyethyl)-AMP (R01135, EC 6.3.4.4). Catalysed by adenylosuccinate synthase: purA (Smlt3592).
2. N6-(1,2-Dicarboxyethyl)-AMP <=> AMP. N6-(1,2-Dicarboxyethyl)-AMP <=> Fumarate + AMP (R01083, EC 4.3.2.2). Catalysed by adenylosuccinate lyase: purB.
3. AMP <=> ADP. ATP + AMP <=> 2 ADP (R00127, EC 2.7.4.3). Catalysed by adenylate kinase: adk (Smlt3886).
4. ADP <=> ATP. ATP + NDP <=> ADP + Nucleoside triphosphate (R00331, EC 2.7.4.6). Catalysed by nucleoside-diphosphate kinase: ndk.

## CMP-KDO biosynthesis, ribulose-5P => CMP-KDO (module M00063, complete in this genome)
1. D-Ribulose 5-phosphate <=> D-Arabinose 5-phosphate. D-Arabinose 5-phosphate <=> D-Ribulose 5-phosphate (R01530, EC 5.3.1.13). Catalysed by arabinose-5-phosphate isomerase: kdsD (Smlt1117).
2. D-Arabinose 5-phosphate <=> 3-Deoxy-D-manno-octulosonate 8-phosphate. 3-Deoxy-D-manno-octulosonate 8-phosphate + Orthophosphate <=> Phosphoenolpyruvate + D-Arabinose 5-phosphate + H2O (R03254, EC 2.5.1.55). Catalysed by 2-dehydro-3-deoxyphosphooctonate aldolase (KDO 8-P synthase): kdsA (Smlt1712).
3. 3-Deoxy-D-manno-octulosonate 8-phosphate <=> 3-Deoxy-D-manno-octulosonate. 3-Deoxy-D-manno-octulosonate 8-phosphate + H2O <=> 3-Deoxy-D-manno-octulosonate + Orthophosphate (R03350, EC 3.1.3.45). Catalysed by 3-deoxy-D-manno-octulosonate 8-phosphate phosphatase (KDO 8-P phosphatase): Smlt1116.
4. 3-Deoxy-D-manno-octulosonate <=> CMP-3-deoxy-D-manno-octulosonate. CTP + 3-Deoxy-D-manno-octulosonate <=> Diphosphate + CMP-3-deoxy-D-manno-octulosonate (R03351, EC 2.7.7.38). Catalysed by 3-deoxy-manno-octulosonate cytidylyltransferase (CMP-KDO synthetase): kdsB (Smlt1642).

## Entner-Doudoroff pathway, glucose-6P => glyceraldehyde-3P + pyruvate (module M00008, complete in this genome)
1. beta-D-Glucose 6-phosphate <=> D-Glucono-1,5-lactone 6-phosphate. Reaction R02736 (zwf), as in step 1 of module M00004.
2. D-Glucono-1,5-lactone 6-phosphate <=> 6-Phospho-D-gluconate. Reaction R02035 (pgl), as in step 2 of module M00004.
3. 6-Phospho-D-gluconate <=> 2-Dehydro-3-deoxy-6-phospho-D-gluconate. 6-Phospho-D-gluconate <=> 2-Dehydro-3-deoxy-6-phospho-D-gluconate + H2O (R02036, EC 4.2.1.12). Catalysed by phosphogluconate dehydratase: edd (Smlt1790).
4. 2-Dehydro-3-deoxy-6-phospho-D-gluconate <=> D-Glyceraldehyde 3-phosphate + Pyruvate (R05605, EC 4.1.2.14). Catalysed by 2-dehydro-3-deoxyphosphogluconate aldolase / (4S)-4-hydroxy-2-oxoglutarate aldolase: Smlt0073, kgdA (Smlt1789).

## Glycine cleavage system (module M00621, complete in this genome)
1. Glycine + Lipoylprotein <=> [Protein]-S8-aminomethyldihydrolipoyllysine + CO2 (R03425, EC 1.4.4.2). Catalysed by glycine cleavage system P protein (glycine dehydrogenase): gcvP (Smlt3579).
2. [Protein]-S8-aminomethyldihydrolipoyllysine + Tetrahydrofolate <=> Dihydrolipoylprotein + 5,10-Methylenetetrahydrofolate + Ammonia (R04125, EC 2.1.2.10). Catalysed by glycine cleavage system T protein (aminomethyltransferase): gcvT (Smlt3658).
3. Dihydrolipoylprotein <=> Lipoylprotein. Dihydrolipoylprotein + NAD+ <=> Lipoylprotein + NADH + H+ (R03815, EC 1.8.1.4). Catalysed by dihydrolipoyl dehydrogenase: odhL, lpdA.
4. From the substrate of step 2: Glycine + Tetrahydrofolate <=> Ammonia + 5,10-Methylenetetrahydrofolate. Glycine + Tetrahydrofolate + NAD+ <=> 5,10-Methylenetetrahydrofolate + Ammonia + CO2 + NADH + H+ (R01221, EC 1.4.1.27). Catalysed by glycine cleavage system P protein (glycine dehydrogenase): gcvP; dihydrolipoyl dehydrogenase: odhL, lpdA; glycine cleavage system T protein (aminomethyltransferase): gcvT; glycine cleavage system H protein: gcvH (Smlt3657).

## Leucine biosynthesis, 2-oxoisovalerate => 2-oxoisocaproate (module M00432, complete in this genome)
1. 3-Methyl-2-oxobutanoic acid + Acetyl-CoA <=> alpha-Isopropylmalate. alpha-Isopropylmalate + CoA <=> Acetyl-CoA + 3-Methyl-2-oxobutanoic acid + H2O (R01213, EC 2.3.3.13). Catalysed by 2-isopropylmalate synthase: leuA (Smlt3917).
2. alpha-Isopropylmalate => (2R,3S)-3-Isopropylmalate. alpha-Isopropylmalate <=> 2-Isopropylmaleate + H2O (R03968, EC 4.2.1.33). Catalysed by 3-isopropylmalate/(R)-2-methylmalate dehydratase large subunit: leuC (Smlt3919); 3-isopropylmalate/(R)-2-methylmalate dehydratase small subunit: leuD (Smlt3920). Then: (2R,3S)-3-Isopropylmalate <=> 2-Isopropylmaleate + H2O (R04001, EC 4.2.1.33). Catalysed by 3-isopropylmalate/(R)-2-methylmalate dehydratase large subunit: leuC; 3-isopropylmalate/(R)-2-methylmalate dehydratase small subunit: leuD.
3. (2R,3S)-3-Isopropylmalate <=> 4-Methyl-2-oxopentanoate. (2R,3S)-3-Isopropylmalate + NAD+ <=> (2S)-2-Isopropyl-3-oxosuccinate + NADH + H+ (R04426, EC 1.1.1.85). Catalysed by 3-isopropylmalate dehydrogenase: leuB (Smlt3921). Then: 4-Methyl-2-oxopentanoate + CO2 <=> (2S)-2-Isopropyl-3-oxosuccinate (R01652). Non-enzymatic.

## Fatty acid biosynthesis, initiation (module M00082, complete in this genome)
1. Acetyl-CoA <=> Malonyl-CoA. ATP + Acetyl-CoA + HCO3- <=> ADP + Orthophosphate + Malonyl-CoA (R00742, EC 6.4.1.2). Catalysed by acetyl-CoA carboxylase, biotin carboxylase subunit: accC (Smlt4241); acetyl-CoA carboxylase carboxyl transferase subunit alpha: accA (Smlt1490); acetyl-CoA carboxylase carboxyl transferase subunit beta: accD (Smlt3415); acetyl-CoA carboxylase biotin carboxyl carrier protein: accB (Smlt4240).
2. Malonyl-CoA <=> Malonyl-[acyl-carrier protein]. Malonyl-CoA + Acyl-carrier protein <=> CoA + Malonyl-[acyl-carrier protein] (R01626, EC 2.3.1.39). Catalysed by [acyl-carrier-protein] S-malonyltransferase: fabD (Smlt1028), Smlt1226.
3. From the substrate of step 1: Acetyl-CoA <=> Acetyl-[acyl-carrier protein]. Reaction R01624. No gene is listed for this step.
4. Acetyl-[acyl-carrier protein] + Malonyl-[acyl-carrier protein] <=> Acetoacetyl-[acp]. Reaction R04355 (fabB, Smlt4559, fabF, Smlt4556), as in step 1 of module M00083.
- Alternative to steps 3-4: Acetyl-CoA + Malonyl-[acyl-carrier protein] <=> Acetoacetyl-[acp]. Acetyl-CoA + Malonyl-[acyl-carrier protein] <=> Acetoacetyl-[acp] + CoA + CO2 (R10707, EC 2.3.1.180). Catalysed by 3-oxoacyl-[acyl-carrier-protein] synthase III: fabH (Smlt1026).

## dTDP-L-Rha biosynthesis, Glc-1P => dTDP-L-Rha (module M00793, complete in this genome)
1. D-Glucose 1-phosphate <=> dTDP-glucose. dTTP + D-Glucose 1-phosphate <=> Diphosphate + dTDP-glucose (R02328, EC 2.7.7.24). Catalysed by glucose-1-phosphate thymidylyltransferase: rmlA (Smlt0648).
2. dTDP-glucose <=> dTDP-4-oxo-6-deoxy-D-glucose. dTDP-glucose <=> dTDP-4-oxo-6-deoxy-D-glucose + H2O (R06513, EC 4.2.1.46). Catalysed by dTDP-glucose 4,6-dehydratase: rmlB (Smlt0647).
3. dTDP-4-oxo-6-deoxy-D-glucose <=> dTDP-4-dehydro-beta-L-rhamnose (R06514, EC 5.1.3.13). Catalysed by dTDP-4-dehydrorhamnose 3,5-epimerase: rmlC (Smlt0649).
4. dTDP-4-dehydro-beta-L-rhamnose <=> dTDP-L-rhamnose. dTDP-L-rhamnose + NADP+ <=> dTDP-4-dehydro-beta-L-rhamnose + NADPH + H+ (R02777, EC 1.1.1.133). Catalysed by dTDP-4-dehydrorhamnose reductase: rmlD (Smlt0650).

## Lipoic acid biosynthesis, plants and bacteria, octanoyl-ACP => dihydrolipoyl-E2/H (module M00881, complete in this genome)
1. Octanoyl-[acp] <=> [Lipoyl-carrier protein E2]-N6-octanoyl-L-lysine. Octanoyl-[acp] + Lipoyl-carrier protein E2 <=> [Lipoyl-carrier protein E2]-N6-octanoyl-L-lysine + Acyl-carrier protein (R12427, EC 2.3.1.181). Catalysed by lipoyl(octanoyl) transferase: lipB (Smlt4047).
2. [Lipoyl-carrier protein E2]-N6-octanoyl-L-lysine <=> Enzyme N6-(dihydrolipoyl)lysine. [Lipoyl-carrier protein E2]-N6-octanoyl-L-lysine + [Fe-S] cluster scaffold protein carrying a [4Fe-4S]2+ cluster + 2 S-Adenosyl-L-methionine + 2 Reduced [2Fe-2S] ferredoxin + 8 H+ <=> Enzyme N6-(dihydrolipoyl)lysine + [Fe-S] cluster scaffold protein + 2 Hydrogen sulfide + 4 Fe2+ + 2 L-Methionine + 2 5'-Deoxyadenosine + 2 Oxidized [2Fe-2S] ferredoxin (R12423, EC 2.8.1.8). Catalysed by lipoyl synthase: lipA (Smlt4046).
3. From the substrate of step 1: Octanoyl-[acp] <=> [Glycine cleavage system H]-N6-octanoyl-L-lysine. Octanoyl-[acp] + Glycine cleavage system H <=> [Glycine cleavage system H]-N6-octanoyl-L-lysine + Acyl-carrier protein (R12428, EC 2.3.1.181). Catalysed by lipoyl(octanoyl) transferase: lipB.
4. [Glycine cleavage system H]-N6-octanoyl-L-lysine <=> Dihydrolipoylprotein. [Glycine cleavage system H]-N6-octanoyl-L-lysine + [Fe-S] cluster scaffold protein carrying a [4Fe-4S]2+ cluster + 2 S-Adenosyl-L-methionine + 2 Reduced [2Fe-2S] ferredoxin + 8 H+ <=> Dihydrolipoylprotein + [Fe-S] cluster scaffold protein + 2 Hydrogen sulfide + 4 Fe2+ + 2 L-Methionine + 2 5'-Deoxyadenosine + 2 Oxidized [2Fe-2S] ferredoxin (R12424, EC 2.8.1.8). Catalysed by lipoyl synthase: lipA.

## UDP-MurNAc biosynthesis, anhMurNAc => UDP-MurNAc (module M00996, complete in this genome)
1. 1,6-Anhydro-N-acetyl-beta-muramate <=> N-Acetylmuramic acid 6-phosphate. ATP + 1,6-Anhydro-N-acetyl-beta-muramate + H2O <=> ADP + N-Acetylmuramic acid 6-phosphate (R12755, EC 2.7.1.170). Catalysed by anhydro-N-acetylmuramic acid kinase: Smlt0415.
2. N-Acetylmuramic acid 6-phosphate <=> N-Acetylmuramate. N-Acetylmuramic acid 6-phosphate + H2O <=> N-Acetylmuramate + Orthophosphate (R11785, EC 3.1.3.105). Catalysed by N-acetyl-D-muramate 6-phosphate phosphatase: Smlt3313.
3. N-Acetylmuramate <=> N-Acetylmuramic acid alpha-1-phosphate. N-Acetylmuramate + ATP <=> N-Acetylmuramic acid alpha-1-phosphate + ADP (R11024, EC 2.7.1.221). Catalysed by N-acetylmuramate 1-kinase: Smlt1131.
4. N-Acetylmuramic acid alpha-1-phosphate <=> UDP-N-acetylmuramate. N-Acetylmuramic acid alpha-1-phosphate + UTP <=> UDP-N-acetylmuramate + Diphosphate (R11025, EC 2.7.7.99). Catalysed by N-acetyl-alpha-D-muramate 1-phosphate uridylyltransferase: Smlt1130.

## Phenylalanine biosynthesis, chorismate => phenylpyruvate => phenylalanine (module M00024, complete in this genome)
1. Chorismate <=> Prephenate (R01715, EC 5.4.99.5). Catalysed by chorismate mutase / prephenate dehydratase: pheA (Smlt3097).
2. Prephenate <=> Phenylpyruvate. Prephenate <=> Phenylpyruvate + H2O + CO2 (R01373, EC 4.2.1.51). Catalysed by chorismate mutase / prephenate dehydratase: pheA.
3. Phenylpyruvate <=> L-Phenylalanine. L-Phenylalanine + 2-Oxoglutarate <=> Phenylpyruvate + L-Glutamate (R00694, EC 2.6.1.57, 2.6.1.9). Catalysed by histidinol-phosphate aminotransferase: hisC, Smlt3143; aromatic-amino-acid transaminase: aspC.

## Proline biosynthesis, glutamate => proline (module M00015, complete in this genome)
1. L-Glutamate <=> L-Glutamyl 5-phosphate. ATP + L-Glutamate <=> ADP + L-Glutamyl 5-phosphate (R00239, EC 2.7.2.11). Catalysed by glutamate 5-kinase: proB (Smlt3294).
2. L-Glutamyl 5-phosphate <=> L-Glutamate 5-semialdehyde. L-Glutamate 5-semialdehyde + Orthophosphate + NADP+ <=> L-Glutamyl 5-phosphate + NADPH + H+ (R03313, EC 1.2.1.41). Catalysed by glutamate-5-semialdehyde dehydrogenase: proA (Smlt3293).
3. L-Glutamate 5-semialdehyde <=> (S)-1-Pyrroline-5-carboxylate. L-Glutamate 5-semialdehyde <=> (S)-1-Pyrroline-5-carboxylate + H2O (R03314). Non-enzymatic.
4. (S)-1-Pyrroline-5-carboxylate <=> L-Proline. L-Proline + NADP+ <=> (S)-1-Pyrroline-5-carboxylate + NADPH + H+ (R01251, EC 1.5.1.2). Catalysed by pyrroline-5-carboxylate reductase: Smlt1087.

## UDP-Glc biosynthesis, Glc => UDP-Glc (module M00549, complete in this genome)
1. alpha-D-Glucose <=> alpha-D-Glucose 6-phosphate. Reaction R01786 (glk, Smlt2172, Smlt4025), as in step 1 of module M00001.
2. alpha-D-Glucose 6-phosphate <=> D-Glucose 1-phosphate. D-Glucose 1-phosphate <=> alpha-D-Glucose 6-phosphate (R00959, EC 5.4.2.2). Catalysed by phosphomannomutase / phosphoglucomutase: spgM (Smlt0403), xanA (Smlt0653).
3. D-Glucose 1-phosphate <=> UDP-glucose. UTP + D-Glucose 1-phosphate <=> Diphosphate + UDP-glucose (R00289, EC 2.7.7.9). Catalysed by UTP--glucose-1-phosphate uridylyltransferase: galU (Smlt2049).

## Betaine biosynthesis, choline => betaine (module M00555, complete in this genome)
1. Choline <=> Betaine aldehyde. Choline + Acceptor <=> Betaine aldehyde + Reduced acceptor (R01025, EC 1.1.99.1). Catalysed by choline dehydrogenase: betA (Smlt2237).
2. Betaine aldehyde <=> Betaine. Betaine aldehyde + NAD+ + H2O <=> Betaine + NADH + 2 H+ (R02565, EC 1.2.1.8). Catalysed by betaine-aldehyde dehydrogenase: betB (Smlt2238). Alternatively: Betaine aldehyde + NADP+ + H2O <=> Betaine + NADPH + 2 H+ (R02566, EC 1.2.1.8). Catalysed by betaine-aldehyde dehydrogenase: betB.

## Phosphatidylethanolamine (PE) biosynthesis, PA => PS => PE (module M00093, complete in this genome)
1. Phosphatidate <=> CDP-diacylglycerol. CTP + Phosphatidate <=> Diphosphate + CDP-diacylglycerol (R01799, EC 2.7.7.41). Catalysed by phosphatidate cytidylyltransferase: cdsA (Smlt1501), Smlt4247.
2. CDP-diacylglycerol <=> Phosphatidylserine. CDP-diacylglycerol + L-Serine <=> CMP + Phosphatidylserine (R01800, EC 2.7.8.8). Catalysed by CDP-diacylglycerol---serine O-phosphatidyltransferase: Smlt0669, Smlt2966.
3. Phosphatidylserine <=> Phosphatidylethanolamine. Phosphatidylserine <=> Phosphatidylethanolamine + CO2 (R02055, EC 4.1.1.65). Catalysed by phosphatidylserine decarboxylase: psd (Smlt3432).

## GDP-Man biosynthesis, Fru-6P => GDP-Man (module M01000, complete in this genome)
1. D-Fructose 6-phosphate <=> D-Mannose 6-phosphate. D-Mannose 6-phosphate <=> D-Fructose 6-phosphate (R00772, EC 5.3.1.8). Catalysed by mannose-1-phosphate guanylyltransferase / mannose-6-phosphate isomerase: xanB (Smlt0652).
2. D-Mannose 6-phosphate <=> D-Mannose 1-phosphate (R01818, EC 5.4.2.8). Catalysed by phosphomannomutase / phosphoglucomutase: spgM, xanA.
3. D-Mannose 1-phosphate <=> GDP-mannose. GTP + D-Mannose 1-phosphate <=> Diphosphate + GDP-mannose (R00885, EC 2.7.7.13). Catalysed by mannose-1-phosphate guanylyltransferase / mannose-6-phosphate isomerase: xanB.

## Cysteine biosynthesis, homocysteine + serine => cysteine (module M00338, complete in this genome)
1. L-Serine + L-Homocysteine <=> L-Cystathionine. L-Serine + L-Homocysteine <=> L-Cystathionine + H2O (R01290, EC 4.2.1.22). Catalysed by cystathionine beta-synthase: cbsB (Smlt0616).
2. L-Cystathionine <=> L-Cysteine. L-Cystathionine + H2O <=> L-Cysteine + Ammonia + 2-Oxobutanoate (R01001, EC 4.4.1.1). Catalysed by cystathionine gamma-lyase: mtcC (Smlt0617).

## Glutathione biosynthesis, glutamate => glutathione (module M00118, complete in this genome)
1. L-Glutamate <=> gamma-L-Glutamyl-L-cysteine. ATP + L-Glutamate + L-Cysteine <=> ADP + Orthophosphate + gamma-L-Glutamyl-L-cysteine (R00894, EC 6.3.2.2). Catalysed by glutamate---cysteine ligase: Smlt3988.
2. gamma-L-Glutamyl-L-cysteine <=> Glutathione. ATP + gamma-L-Glutamyl-L-cysteine + Glycine <=> ADP + Orthophosphate + Glutathione (R00497, EC 6.3.2.3). Catalysed by glutathione synthase: gshB (Smlt3675).

## Proline degradation, proline => glutamate (module M00970, complete in this genome)
1. L-Proline <=> (S)-1-Pyrroline-5-carboxylate. L-Proline + Quinone <=> (S)-1-Pyrroline-5-carboxylate + Hydroquinone (R01253, EC 1.5.5.2). Catalysed by RHH-type transcriptional regulator, proline utilization regulon repressor / proline dehydrogenase / delta 1-pyrroline-5-carboxylate dehydrogenase: putA (Smlt0426).
2. (S)-1-Pyrroline-5-carboxylate <=> L-Glutamate 5-semialdehyde. L-Glutamate 5-semialdehyde <=> (S)-1-Pyrroline-5-carboxylate + H2O (R03314). Non-enzymatic.
3. L-Glutamate 5-semialdehyde <=> L-Glutamate. L-Glutamate 5-semialdehyde + NADP+ + H2O <=> L-Glutamate + NADPH + H+ (R13148, EC 1.2.1.88). Catalysed by RHH-type transcriptional regulator, proline utilization regulon repressor / proline dehydrogenase / delta 1-pyrroline-5-carboxylate dehydrogenase: putA.

## UDP-GlcA/GalA biosynthesis, UDP-Glc => UDP-GlcA => UDP-GalA (module M00999, complete in this genome)
1. UDP-glucose <=> UDP-glucuronate. UDP-glucose + H2O + 2 NAD+ <=> UDP-glucuronate + 2 NADH + 2 H+ (R00286, EC 1.1.1.22). Catalysed by UDPglucose 6-dehydrogenase: Smlt3181.
2. UDP-glucuronate <=> UDP-D-galacturonate (R01385, EC 5.1.3.6). Catalysed by UDP-glucuronate 4-epimerase: Smlt4612.

## Reductive pentose phosphate cycle (Calvin cycle) (module M00165, partly present)
1. CO2 + D-Ribulose 1,5-bisphosphate <=> 3-Phospho-D-glycerate. Reaction R00024. No gene is listed for this step.
2. 3-Phospho-D-glycerate <=> 3-Phospho-D-glyceroyl phosphate. Reaction R01512 (pgk), as in step 7 of module M00001.
3. 3-Phospho-D-glyceroyl phosphate <=> D-Glyceraldehyde 3-phosphate. Reaction R01061 (gap), as in step 6 of module M00001.
4. D-Glyceraldehyde 3-phosphate <=> Glycerone phosphate. Reaction R01015 (tpiA), as in step 5 of module M00001.
5. D-Glyceraldehyde 3-phosphate + Glycerone phosphate <=> D-Fructose 1,6-bisphosphate. Reaction R01068 (alf1), as in step 4 of module M00001.
6. D-Fructose 1,6-bisphosphate <=> D-Fructose 6-phosphate. D-Fructose 1,6-bisphosphate + H2O <=> D-Fructose 6-phosphate + Orthophosphate (R00762, EC 3.1.3.11). Catalysed by fructose-1,6-bisphosphatase I: Smlt0047.
7. D-Fructose 6-phosphate + D-Glyceraldehyde 3-phosphate <=> D-Erythrose 4-phosphate + D-Xylulose 5-phosphate. Reaction R01067 (tktA), as in step 8 of module M00004.
8. D-Erythrose 4-phosphate + Glycerone phosphate <=> Sedoheptulose 1,7-bisphosphate. Sedoheptulose 1,7-bisphosphate <=> Glycerone phosphate + D-Erythrose 4-phosphate (R01829, EC 4.1.2.13). Catalysed by fructose-bisphosphate aldolase, class I: alf1.
9. From the product of step 7: D-Erythrose 4-phosphate + D-Fructose 6-phosphate <=> Sedoheptulose 7-phosphate + D-Glyceraldehyde 3-phosphate. Reaction R08575 (talB), as in step 7 of module M00004.
10. From the product of step 8: Sedoheptulose 1,7-bisphosphate <=> Sedoheptulose 7-phosphate. Reaction R01845. No gene is listed for this step.
11. Sedoheptulose 7-phosphate + D-Glyceraldehyde 3-phosphate <=> D-Ribose 5-phosphate + D-Xylulose 5-phosphate. Reaction R01641 (tktA), as in step 6 of module M00004.
12. D-Ribose 5-phosphate <=> D-Ribulose 5-phosphate. Reaction R01056 (rpiA), as in step 5 of module M00004.
13. From the product of step 11: D-Xylulose 5-phosphate <=> D-Ribulose 5-phosphate. Reaction R01529 (rpe), as in step 4 of module M00004.
14. D-Ribulose 5-phosphate <=> D-Ribulose 1,5-bisphosphate. Reaction R01523. No gene is listed for this step.

## KDO2-lipid A biosynthesis, Raetz pathway, LpxL-LpxM type (module M00060, partly present)
1. UDP-N-acetyl-alpha-D-glucosamine <=> UDP-3-O-(3-hydroxytetradecanoyl)-N-acetylglucosamine. (3R)-3-Hydroxytetradecanoyl-[acyl-carrier protein] + UDP-N-acetyl-alpha-D-glucosamine <=> Acyl-carrier protein + UDP-3-O-(3-hydroxytetradecanoyl)-N-acetylglucosamine (R04567, EC 2.3.1.129). Catalysed by UDP-N-acetylglucosamine acyltransferase: lpxA (Smlt1495).
2. UDP-3-O-(3-hydroxytetradecanoyl)-N-acetylglucosamine <=> UDP-3-O-(3-hydroxytetradecanoyl)-D-glucosamine. UDP-3-O-(3-hydroxytetradecanoyl)-N-acetylglucosamine + H2O <=> UDP-3-O-(3-hydroxytetradecanoyl)-D-glucosamine + Acetate (R04587, EC 3.5.1.108). Catalysed by UDP-3-O-[3-hydroxymyristoyl] N-acetylglucosamine deacetylase: lpxC (Smlt0761).
3. UDP-3-O-(3-hydroxytetradecanoyl)-D-glucosamine <=> UDP-2,3-bis(3-hydroxytetradecanoyl)glucosamine. UDP-3-O-(3-hydroxytetradecanoyl)-D-glucosamine + (3R)-3-Hydroxytetradecanoyl-[acyl-carrier protein] <=> UDP-2,3-bis(3-hydroxytetradecanoyl)glucosamine + Acyl-carrier protein (R04550, EC 2.3.1.191). Catalysed by UDP-3-O-[3-hydroxymyristoyl] glucosamine N-acyltransferase: lpxD (Smlt1497).
4. UDP-2,3-bis(3-hydroxytetradecanoyl)glucosamine <=> Lipid X. UDP-2,3-bis(3-hydroxytetradecanoyl)glucosamine + H2O <=> UMP + Lipid X (R04549, EC 3.6.1.54). Catalysed by UDP-2,3-diacylglucosamine hydrolase: lpxH (Smlt0971).
5. UDP-2,3-bis(3-hydroxytetradecanoyl)glucosamine + Lipid X <=> Lipid A disaccharide. UDP-2,3-bis(3-hydroxytetradecanoyl)glucosamine + Lipid X <=> UDP + Lipid A disaccharide (R04606, EC 2.4.1.182). Catalysed by lipid-A-disaccharide synthase: lpxB (Smlt1494).
6. Lipid A disaccharide <=> 2,3,2'3'-Tetrakis(3-hydroxytetradecanoyl)-D-glucosaminyl-1,6-beta-D-glucosamine 1,4'-bisphosphate. ATP + Lipid A disaccharide <=> ADP + 2,3,2'3'-Tetrakis(3-hydroxytetradecanoyl)-D-glucosaminyl-1,6-beta-D-glucosamine 1,4'-bisphosphate (R04657, EC 2.7.1.130). Catalysed by tetraacyldisaccharide 4'-kinase: lpxK (Smlt1641).
7. 2,3,2'3'-Tetrakis(3-hydroxytetradecanoyl)-D-glucosaminyl-1,6-beta-D-glucosamine 1,4'-bisphosphate <=> 3-Deoxy-D-manno-octulosonyl-lipid IV(A). 2,3,2'3'-Tetrakis(3-hydroxytetradecanoyl)-D-glucosaminyl-1,6-beta-D-glucosamine 1,4'-bisphosphate + CMP-3-deoxy-D-manno-octulosonate <=> 3-Deoxy-D-manno-octulosonyl-lipid IV(A) + CMP (R04658, EC 2.4.99.12). Catalysed by 3-deoxy-D-manno-octulosonic-acid transferase: kdtA (Smlt3930).
8. 3-Deoxy-D-manno-octulosonyl-lipid IV(A) <=> KDO2-lipid IVA. 3-Deoxy-D-manno-octulosonyl-lipid IV(A) + CMP-3-deoxy-D-manno-octulosonate <=> KDO2-lipid IVA + CMP (R05074, EC 2.4.99.13). Catalysed by 3-deoxy-D-manno-octulosonic-acid transferase: kdtA.
9. KDO2-lipid IVA <=> Lauroyl-KDO2-lipid IV(A). Dodecanoyl-[acyl-carrier protein] + KDO2-lipid IVA <=> Lauroyl-KDO2-lipid IV(A) + Acyl-carrier protein (R05146, EC 2.3.1.241). Catalysed by Kdo2-lipid IVA lauroyltransferase/acyltransferase: htrB (Smlt3931), htrB (Smlt4167).
10. Lauroyl-KDO2-lipid IV(A) <=> KDO2-lipid A. Reaction R05075. No gene is listed for this step.

## Methionine biosynthesis, aspartate => homoserine => methionine (module M00017, partly present)
1. L-Aspartate <=> 4-Phospho-L-aspartate. Reaction R00480 (thrA, Smlt1168), as in step 1 of module M00016.
